Model Exported from COBRA Toolbox (duartetorreserick/Genome-scale_metabolic_reconstruction): Valine, leucine and isoleucine biosynthesis
Organism: an organism or community that the file does not name
4 reactions and 9 genes.
The model file names no subsystems; reactions are grouped by the subsystem or pathway that their identifiers have in BiGG, VMH, KEGG or MetaCyc, so a group may be only a fragment of its pathway.

1. 3-isopropylmalate dehydratase, EC 4.2.1.33
   (2R,3S)-3-isopropylmalate <=> (2S)-2-isopropylmalate  (cytosol)
   Genes: G_PHVUL.007G232000 [PHVUL.007G232000] or G_PHVUL.010G153800 [PHVUL.010G153800]

2. 3-ISOPROPYLMALISOM-RXN
   H2O + 2-isopropylmaleate <=> (2S)-2-isopropylmalate  (cytosol)
   Genes: G_PHVUL.010G153800 [PHVUL.010G153800] or G_PHVUL.007G232000 [PHVUL.007G232000]

3. 2-ISOPROPYLMALATESYN-RXN, EC 2.3.3.13
   H2O + acetyl-CoA + 3-methyl-2-oxobutanoate => H+ + CoA + (2S)-2-isopropylmalate  (cytosol)
   Genes: G_PHVUL.007G004600 [PHVUL.007G004600] or G_PHVUL.001G109780 [PHVUL.001G109780] or G_PHVUL.001G103833 [PHVUL.001G103833]

4. 3-ISOPROPYLMALDEHYDROG-RXN
   NAD+ + (2R,3S)-3-isopropylmalate => H+ + NADH + (2S)-2-isopropyl-3-oxosuccinate  (cytosol)
   Genes: G_PHVUL.009G144500 [PHVUL.009G144500] or G_PHVUL.005G181600 [PHVUL.005G181600] or G_PHVUL.011G145300 [PHVUL.011G145300] or G_PHVUL.004G151000 [PHVUL.004G151000]